Model Exported from COBRA Toolbox (hongzhonglu/yeast_GEM_multi_omics_analysis): Transport [c, ce]
Organism: Saccharomyces cerevisiae S288C
31 reactions and 8 genes.

1. (1->3)-beta-D-glucan transport (r_1543)
   (1->3)-beta-D-glucan (s_0001) <-> (1->3)-beta-D-glucan (s_0002)  (cytoplasm)

2. choline transport (r_1684)
   choline (s_0511) <-> choline (s_0512)  (cytoplasm)
   Genes: HNM1 [YGL077C] or PNS1 [YOR161C]

3. ATP transport, cytoplasm-cell envelope (r_3601)
   ATP (s_0434) <-> ATP (s_2856)  (cytoplasm)

4. ADP transport, cytoplasm-cell envelope (r_3602)
   ADP (s_0394) <-> ADP (s_3324)  (cytoplasm)

5. H+ transport, cytoplasm-cell envelope (r_3603)
   H+ (s_0794) <-> H+ (s_0793)  (cytoplasm)

6. H2O transport, cytoplasm-cell envelope (r_3604)
   H2O (s_0803) <-> H2O (s_3449)  (cytoplasm)
   Genes: AQY2 [YLL052C] or YLL053C or AQY1 [YPR192W]

7. phosphate transport, cytoplasm-cell envelope (r_3605)
   phosphate (s_1322) <-> phosphate (s_3536)  (cytoplasm)
   Genes: PHO87 [YCR037C] or PHO90 [YJL198W] or PHO84 [YML123C]

8. palmitate transport, cell envelope-cytoplasm (r_3608)
   palmitate (s_3463) <-> palmitate (s_1286)  (cytoplasm)

9. palmitoleate transport, cell envelope-cytoplasm (r_3609)
   palmitoleate (s_3451) <-> palmitoleate (s_1293)  (cytoplasm)

10. stearate transport, cell envelope-cytoplasm (r_3610)
   stearate (s_3464) <-> stearate (s_1449)  (cytoplasm)

11. oleate transport, cell envelope-cytoplasm (r_3611)
   oleate (s_3459) <-> oleate (s_1260)  (cytoplasm)

12. icosanoyl-CoA transport, cell envelope-cytoplasm (r_3612)
   icosanoyl-CoA (s_2861) <-> icosanoyl-CoA (s_2878)  (cytoplasm)

13. docosanoyl-CoA transport, cell envelope-cytoplasm (r_3613)
   docosanoyl-CoA (s_2863) <-> docosanoyl-CoA (s_2880)  (cytoplasm)

14. tetracosanoyl-CoA transport, cell envelope-cytoplasm (r_3614)
   tetracosanoyl-CoA (s_2865) <-> tetracosanoyl-CoA (s_1479)  (cytoplasm)

15. hexacosanoyl-CoA transport, cell envelope-cytoplasm (r_3615)
   hexacosanoyl-CoA (s_2867) <-> hexacosanoyl-CoA (s_0816)  (cytoplasm)

16. 1-phosphatidyl-1D-myo-inositol 4,5-bisphosphate (1-16:0, 2-16:1) transport, cell envelope-cytoplasm (r_3616)
   1-phosphatidyl-1D-myo-inositol 4,5-bisphosphate (1-16:0, 2-16:1) (s_3408) <-> 1-phosphatidyl-1D-myo-inositol 4,5-bisphosphate (1-16:0, 2-16:1) (s_3496)  (cytoplasm)

17. 1-phosphatidyl-1D-myo-inositol 4,5-bisphosphate (1-16:1, 2-16:1) transport, cell envelope-cytoplasm (r_3617)
   1-phosphatidyl-1D-myo-inositol 4,5-bisphosphate (1-16:1, 2-16:1) (s_3409) <-> 1-phosphatidyl-1D-myo-inositol 4,5-bisphosphate (1-16:1, 2-16:1) (s_3499)  (cytoplasm)

18. 1-phosphatidyl-1D-myo-inositol 4,5-bisphosphate (1-18:0, 2-16:1) transport, cell envelope-cytoplasm (r_3618)
   1-phosphatidyl-1D-myo-inositol 4,5-bisphosphate (1-18:0, 2-16:1) (s_3410) <-> 1-phosphatidyl-1D-myo-inositol 4,5-bisphosphate (1-18:0, 2-16:1) (s_3501)  (cytoplasm)

19. 1-phosphatidyl-1D-myo-inositol 4,5-bisphosphate (1-18:1, 2-16:1) transport, cell envelope-cytoplasm (r_3619)
   1-phosphatidyl-1D-myo-inositol 4,5-bisphosphate (1-18:1, 2-16:1) (s_3411) <-> 1-phosphatidyl-1D-myo-inositol 4,5-bisphosphate (1-18:1, 2-16:1) (s_3503)  (cytoplasm)

20. 1-phosphatidyl-1D-myo-inositol 4,5-bisphosphate (1-16:0, 2-18:1) transport, cell envelope-cytoplasm (r_3620)
   1-phosphatidyl-1D-myo-inositol 4,5-bisphosphate (1-16:0, 2-18:1) (s_3412) <-> 1-phosphatidyl-1D-myo-inositol 4,5-bisphosphate (1-16:0, 2-18:1) (s_3505)  (cytoplasm)

21. 1-phosphatidyl-1D-myo-inositol 4,5-bisphosphate (1-16:1, 2-18:1) transport, cell envelope-cytoplasm (r_3621)
   1-phosphatidyl-1D-myo-inositol 4,5-bisphosphate (1-16:1, 2-18:1) (s_3413) <-> 1-phosphatidyl-1D-myo-inositol 4,5-bisphosphate (1-16:1, 2-18:1) (s_3507)  (cytoplasm)

22. 1-phosphatidyl-1D-myo-inositol 4,5-bisphosphate (1-18:0, 2-18:1) transport, cell envelope-cytoplasm (r_3622)
   1-phosphatidyl-1D-myo-inositol 4,5-bisphosphate (1-18:0, 2-18:1) (s_3414) <-> 1-phosphatidyl-1D-myo-inositol 4,5-bisphosphate (1-18:0, 2-18:1) (s_3509)  (cytoplasm)

23. 1-phosphatidyl-1D-myo-inositol 4,5-bisphosphate (1-18:1, 2-18:1) transport, cell envelope-cytoplasm (r_3623)
   1-phosphatidyl-1D-myo-inositol 4,5-bisphosphate (1-18:1, 2-18:1) (s_3415) <-> 1-phosphatidyl-1D-myo-inositol 4,5-bisphosphate (1-18:1, 2-18:1) (s_3511)  (cytoplasm)

24. 1-phosphatidyl-1D-myo-inositol 4-phosphate (1-16:0, 2-16:1) transport, cell envelope-cytoplasm (r_3624)
   1-phosphatidyl-1D-myo-inositol 4-phosphate (1-16:0, 2-16:1) (s_3325) <-> 1-phosphatidyl-1D-myo-inositol 4-phosphate (1-16:0, 2-16:1) (s_3576)  (cytoplasm)

25. 1-phosphatidyl-1D-myo-inositol 4-phosphate (1-16:1, 2-16:1) transport, cell envelope-cytoplasm (r_3625)
   1-phosphatidyl-1D-myo-inositol 4-phosphate (1-16:1, 2-16:1) (s_3327) <-> 1-phosphatidyl-1D-myo-inositol 4-phosphate (1-16:1, 2-16:1) (s_3577)  (cytoplasm)

26. 1-phosphatidyl-1D-myo-inositol 4-phosphate (1-18:0, 2-16:1) transport, cell envelope-cytoplasm (r_3626)
   1-phosphatidyl-1D-myo-inositol 4-phosphate (1-18:0, 2-16:1) (s_3329) <-> 1-phosphatidyl-1D-myo-inositol 4-phosphate (1-18:0, 2-16:1) (s_3578)  (cytoplasm)

27. 1-phosphatidyl-1D-myo-inositol 4-phosphate (1-18:1, 2-16:1) transport, cell envelope-cytoplasm (r_3627)
   1-phosphatidyl-1D-myo-inositol 4-phosphate (1-18:1, 2-16:1) (s_3331) <-> 1-phosphatidyl-1D-myo-inositol 4-phosphate (1-18:1, 2-16:1) (s_3579)  (cytoplasm)

28. 1-phosphatidyl-1D-myo-inositol 4-phosphate (1-16:0, 2-18:1) transport, cell envelope-cytoplasm (r_3628)
   1-phosphatidyl-1D-myo-inositol 4-phosphate (1-16:0, 2-18:1) (s_3333) <-> 1-phosphatidyl-1D-myo-inositol 4-phosphate (1-16:0, 2-18:1) (s_3580)  (cytoplasm)

29. 1-phosphatidyl-1D-myo-inositol 4-phosphate (1-16:1, 2-18:1) transport, cell envelope-cytoplasm (r_3629)
   1-phosphatidyl-1D-myo-inositol 4-phosphate (1-16:1, 2-18:1) (s_3335) <-> 1-phosphatidyl-1D-myo-inositol 4-phosphate (1-16:1, 2-18:1) (s_3581)  (cytoplasm)

30. 1-phosphatidyl-1D-myo-inositol 4-phosphate (1-18:0, 2-18:1) transport, cell envelope-cytoplasm (r_3630)
   1-phosphatidyl-1D-myo-inositol 4-phosphate (1-18:0, 2-18:1) (s_3337) <-> 1-phosphatidyl-1D-myo-inositol 4-phosphate (1-18:0, 2-18:1) (s_3582)  (cytoplasm)

31. 1-phosphatidyl-1D-myo-inositol 4-phosphate (1-18:1, 2-18:1) transport, cell envelope-cytoplasm (r_3631)
   1-phosphatidyl-1D-myo-inositol 4-phosphate (1-18:1, 2-18:1) (s_3339) <-> 1-phosphatidyl-1D-myo-inositol 4-phosphate (1-18:1, 2-18:1) (s_3583)  (cytoplasm)

Genes: HNM1, PNS1, AQY2, YLL053C, AQY1, PHO87, PHO90, PHO84